Nicotinate and nicotinamide metabolism in Chlamydia psittaci 02DC15
Subsystem of Path2Models BMID000000142351, a genome-scale metabolic model of Chlamydia psittaci 02DC15. It holds 2 reactions and 1 gene.
The model assigns no subsystems; reactions are grouped by the KEGG pathway of their KEGG reaction, so a group may be only a fragment of its pathway. Arrows are two-way because the pipeline did not curate directions.

- nicotinate beta-D-ribonucleotide + H2O <-> beta-D-ribosylnicotinate + phosphate in the intracellular. Nicotinate D-ribonucleotide phosphohydrolase (EC 3.1.3.5), encoded by CPS0B_0566.
- H2O + beta-nicotinamide D-ribonucleotide <-> beta-nicotinamide D-riboside + phosphate in the intracellular. Nicotinamide ribonucleotide phosphohydrolase (EC 3.1.3.5), encoded by CPS0B_0566.